Path2Models BMID000000141884: Glycolysis / Gluconeogenesis
Organism: Mycobacterium paratuberculosis (strain ATCC BAA-968 / K-10)
39 reactions and 56 genes.
The model assigns no subsystems; reactions are grouped by the KEGG pathway of their KEGG reaction, so a group may be only a fragment of its pathway. Arrows are two-way because the pipeline did not curate directions.

1. D-fructose-1,6-bisphosphate D-glyceraldehyde-3-phosphate-lyase (glycerone-phosphate-forming), EC 4.1.2.13
   D-fructofuranose 1,6-bisphosphate(4-) ⇌ D-glyceraldehyde 3-phosphate + glycerone phosphate  (intracellular)
   Genes: MAP4308c

2. D-glyceraldehyde-3-phosphate:NAD+ oxidoreductase (phosphorylating), EC 1.2.1.12, 1.2.1.13, 1.2.1.59
   H(+) + NADH(2-) + 3-phosphonato-D-glyceroyl phosphate(4-) ⇌ D-glyceraldehyde 3-phosphate + NAD(+) + phosphate  (intracellular)
   Genes: MAP1164

3. D-glyceraldehyde-3-phosphate aldose-ketose-isomerase, EC 5.3.1.1
   glycerone phosphate ⇌ D-glyceraldehyde 3-phosphate  (intracellular)
   Genes: MAP1166

4. D-glyceraldehyde-3-phosphate:NADP+ oxidoreductase (phosphorylating), EC 1.2.1.13, 1.2.1.59
   H(+) + 3-phosphonato-D-glyceroyl phosphate(4-) + NADPH ⇌ NADP(+) + D-glyceraldehyde 3-phosphate + phosphate  (intracellular)
   Genes: MAP1164

5. Acetaldehyde:NADP+ oxidoreductase, EC 1.2.1.3, 1.2.1.4, 1.2.1.5
   H2O + NADP(+) + acetaldehyde ⇌ 2 H(+) + acetate + NADPH  (intracellular)
   Genes: MAP0602 or MAP1658 or MAP2084 or MAP3413 or MAP3513 or MAP3566 or MAP3662c or MAP3952

6. Acetaldehyde:NAD+ oxidoreductase, EC 1.17.1.4, 1.2.1.18, 1.2.1.19, 1.2.1.21, 1.2.1.22, 1.2.1.24, 1.2.1.28, 1.2.1.3, 1.2.1.31, 1.2.1.32, 1.2.1.36, 1.2.1.39, 1.2.1.41, 1.2.1.46, 1.2.1.47, 1.2.1.48, 1.2.1.5, 1.2.1.69, 1.2.1.8, 1.5.1.12
   H2O + acetaldehyde + NAD(+) ⇌ 2 H(+) + NADH(2-) + acetate  (intracellular)
   Genes: MAP0602 or MAP1658 or MAP2084 or MAP3413 or MAP3513 or MAP3566 or MAP3662c or MAP3952

7. Acetate:CoA ligase (AMP-forming), EC 6.2.1.1
   diphosphate(3-) + AMP + acetyl-CoA(4-) ⇌ CoA + acetate + ATP  (intracellular)
   Genes: MAP0407c

8. Acetate:CoA ligase (ADP-forming), EC 6.2.1.13
   CoA + acetate + ATP ⇌ acetyl-CoA(4-) + ADP + phosphate  (intracellular)
   Genes: MAP0407c

9. acetyl-CoA:enzyme N6-(dihydrolipoyl)lysine S-acetyltransferase, EC 2.3.1.12
   dihydrolipoylprotein + acetyl-CoA(4-) ⇌ CoA + [Dihydrolipoyllysine-residue acetyltransferase] S-acetyldihydrolipoyllysine  (intracellular)
   Genes: MAP2307c or MAP0688 or MAP1487c or MAP1488c or MAP1994 or MAP2308c or MAP2309c or MAP3424c or MAP3956

10. R03270, EC 1.2.4.1
   H(+) + [Dihydrolipoyllysine-residue acetyltransferase] S-acetyldihydrolipoyllysine + Thiamine diphosphate ⇌ 2-Hydroxyethyl-ThPP + Enzyme N6-(lipoyl)lysine  (intracellular)
   Genes: MAP0688 or MAP1487c or MAP1488c or MAP1994 or MAP2308c or MAP2309c or MAP2307c or MAP3424c or MAP3956

11. pyruvate:thiamin diphosphate acetaldehydetransferase (decarboxylating), EC 1.2.4.1, 2.2.1.6, 4.1.1.1
   H(+) + H(+) + pyruvate + Thiamine diphosphate ⇌ CO(2) + 2-Hydroxyethyl-ThPP  (intracellular)
   Genes: MAP0688 or MAP1487c or MAP1488c or MAP1994 or MAP2308c or MAP2309c or MAP0553 or MAP1532 or MAP1533 or MAP3000c or MAP3037c or MAP3038c or MAP3675 or MAP2307c or MAP3424c or MAP3956

12. GTP:oxaloacetate carboxy-lyase (adding GTP;phosphoenolpyruvate-forming), EC 4.1.1.32
   H(+) + oxaloacetate + GTP ⇌ CO(2) + GDP(2-) + phosphoenolpyruvate  (intracellular)
   Genes: MAP3646 or MAP1169

13. ITP:oxaloacetate carboxy-lyase (adding ITP; phosphoenolpyruvate-forming), EC 4.1.1.32, 4.1.1.49
   H(+) + CO(2) + phosphoenolpyruvate + IDP ⇌ ITP(3-) + oxaloacetate  (intracellular)
   Genes: MAP3646 or MAP1169

14. ATP:oxaloacetate carboxy-lyase (transphosphorylating;phosphoenolpyruvate-forming), EC 4.1.1.49
   CO(2) + ADP + phosphoenolpyruvate ⇌ ATP + oxaloacetate  (intracellular)
   Genes: MAP1169 or MAP3646

15. pyruvate:ferredoxin 2-oxidoreductase (CoA-acetylating), EC 1.2.7.-, 1.2.7.1
   H(+) + CO(2) + reduced ferredoxin + acetyl-CoA(4-) ⇌ CoA + oxidized ferredoxin + pyruvate  (intracellular)
   Genes: MAP0688 or MAP1487c or MAP1488c or MAP1994 or MAP2307c or MAP2308c or MAP2309c or MAP3424c or MAP3956

16. ATP:pyruvate 2-O-phosphotransferase, EC 2.7.1.40
   pyruvate + ATP ⇌ H(+) + ADP + phosphoenolpyruvate  (intracellular)
   Genes: MAP1310 or MAP2268c

17. 2-phospho-D-glycerate hydro-lyase (phosphoenolpyruvate-forming), EC 4.2.1.11
   H2O + phosphoenolpyruvate ⇌ 2-phospho-D-glycerate  (intracellular)
   Genes: MAP0990 or MAP3133c

18. 2-Phospho-D-glycerate 2,3-phosphomutase, EC 5.4.2.1, 5.4.2.4
   3-phospho-D-glycerate ⇌ 2-phospho-D-glycerate  (intracellular)
   Genes: MAP0194 or MAP0269 or MAP1980c or MAP2242c or MAP3315 or MAP3981

19. (S)-Lactate:NAD+ oxidoreductase, EC 1.1.1.27
   H(+) + NADH(2-) + pyruvate ⇌ (S)-lactate + NAD(+)  (intracellular)
   Genes: MAP1585c or MAP4154

20. ethanol:NAD+ oxidoreductase, EC 1.1.1.1, 1.1.1.6, 1.1.1.71, 1.1.1.78
   H(+) + NADH(2-) + acetaldehyde ⇌ ethanol + NAD(+)  (intracellular)
   Genes: MAP0595c or MAP1571 or MAP1613c or MAP3596c

21. Ethanol:NADP+ oxidoreductase, EC 1.1.1.1, 1.1.1.184, 1.1.1.191, 1.1.1.2, 1.1.1.21, 1.1.1.215, 1.1.1.263, 1.1.1.265, 1.1.1.283, 1.1.1.71, 1.1.1.72, 1.1.1.79, 1.1.1.91
   H(+) + NADPH + acetaldehyde ⇌ ethanol + NADP(+)  (intracellular)
   Genes: MAP0595c or MAP1571 or MAP1613c or MAP3596c

22. ethanol:cytochrome c oxidoreductase, EC 1.1.2.8
   2 H(+) + 2 ferrocytochrome c + acetaldehyde ⇌ 2 ferricytochrome c + ethanol  (intracellular)
   Genes: MAP0595c or MAP1571 or MAP1613c or MAP3596c

23. ethanol:cytochrome c oxidoreductase, EC 1.1.2.7
   2 H(+) + 2 a reduced cytochrome cL + acetaldehyde ⇌ ethanol + 2 Cytochrome cL  (intracellular)
   Genes: MAP0595c or MAP1571 or MAP1613c or MAP3596c

24. enzyme N6-(dihydrolipoyl)lysine:NAD+ oxidoreductase, EC 1.8.1.4
   H(+) + NADH(2-) + Enzyme N6-(lipoyl)lysine ⇌ dihydrolipoylprotein + NAD(+)  (intracellular)
   Genes: MAP3424c or MAP3956 or MAP1956 or MAP2276c or MAP2277c or MAP0688 or MAP1487c or MAP1488c or MAP1994 or MAP2307c or MAP2308c or MAP2309c

25. ATP:D-fructose-6-phosphate 1-phosphotransferase, EC 2.7.1.11
   H(+) + D-fructofuranose 1,6-bisphosphate(4-) + ADP ⇌ ATP + beta-D-fructofuranose 6-phosphate(2-)  (intracellular)
   Genes: MAP3044c or MAP2692

26. D-Fructose-1,6-bisphosphate 1-phosphohydrolase, EC 3.1.3.11
   H2O + D-fructofuranose 1,6-bisphosphate(4-) ⇌ beta-D-fructofuranose 6-phosphate(2-) + phosphate  (intracellular)
   Genes: MAP2692 or MAP3044c

27. alpha-D-Glucose 6-phosphate ketol-isomerase, EC 5.3.1.9
   beta-D-fructofuranose 6-phosphate(2-) ⇌ alpha-D-glucose 6-phosphate(2-)  (intracellular)
   Genes: MAP0891c

28. alpha-D-Glucose 1-phosphate 1,6-phosphomutase, EC 5.4.2.10, 5.4.2.2, 5.4.2.5, 5.4.2.6, 5.4.2.8
   alpha-D-glucose 6-phosphate(2-) ⇌ alpha-D-glucose 1-phosphate(2-)  (intracellular)
   Genes: MAP3146c

29. alpha-D-Glucose 6-phosphate ketol-isomerase, EC 5.1.3.15, 5.3.1.9
   alpha-D-glucose 6-phosphate(2-) ⇌ beta-D-glucose 6-phosphate(2-)  (intracellular)
   Genes: MAP0891c

30. D-glucose-6-phosphate aldose-ketose-isomerase, EC 5.3.1.9
   beta-D-fructofuranose 6-phosphate(2-) ⇌ beta-D-glucose 6-phosphate(2-)  (intracellular)
   Genes: MAP0891c

31. ATP:beta-D-glucose 6-phosphotransferase, EC 2.7.1.1, 2.7.1.2
   H(+) + beta-D-glucose 6-phosphate(2-) + ADP ⇌ beta-D-glucose + ATP  (intracellular)
   Genes: MAP4123 or MAP2819

32. Polyphosphate:D-glucose 6-phosphotransferase, EC 2.7.1.63
   beta-D-glucose + an oligophosphate ⇌ an oligophosphate + beta-D-glucose 6-phosphate(2-)  (intracellular)
   Genes: MAP2819 or MAP4123

33. Polyphosphate:D-glucose 6-phosphotransferase, EC 2.7.1.63
   an oligophosphate + alpha-D-glucose ⇌ an oligophosphate + alpha-D-glucose 6-phosphate(2-)  (intracellular)
   Genes: MAP2819 or MAP4123

34. ATP:alpha-D-glucose 6-phosphotransferase, EC 2.7.1.1, 2.7.1.2
   H(+) + alpha-D-glucose 6-phosphate(2-) + ADP ⇌ ATP + alpha-D-glucose  (intracellular)
   Genes: MAP4123 or MAP2819

35. alpha-D-Glucose 6-phosphate phosphohydrolase, EC 3.1.3.9
   H2O + alpha-D-glucose 6-phosphate(2-) ⇌ phosphate + alpha-D-glucose  (intracellular)
   Genes: MAP2819 or MAP4123

36. ADP:D-glucose 6-phosphotransferase, EC 2.7.1.147
   H(+) + AMP + alpha-D-glucose 6-phosphate(2-) ⇌ ADP + alpha-D-glucose  (intracellular)
   Genes: MAP2819 or MAP4123

37. ADP:D-glucose 6-phosphotransferase, EC 2.7.1.147
   H(+) + AMP + beta-D-glucose 6-phosphate(2-) ⇌ beta-D-glucose + ADP  (intracellular)
   Genes: MAP2819 or MAP4123

38. ADP:D-fructose-6-phosphate 1-phosphotransferase, EC 2.7.1.146
   H(+) + AMP + D-fructofuranose 1,6-bisphosphate(4-) ⇌ ADP + beta-D-fructofuranose 6-phosphate(2-)  (intracellular)
   Genes: MAP2692 or MAP3044c

39. ATP:3-phospho-D-glycerate 1-phosphotransferase, EC 2.7.2.3
   3-phosphonato-D-glyceroyl phosphate(4-) + ADP ⇌ 3-phospho-D-glycerate + ATP  (intracellular)
   Genes: MAP1165

Genes: MAP4308c, MAP0602, MAP1658, MAP2084, MAP3413, MAP3513, MAP3566, MAP3662c, MAP3952, MAP0595c, MAP1571, MAP1613c, MAP3596c, MAP0688, MAP1487c, MAP1488c, MAP1994, MAP2308c, MAP2309c, MAP0553, MAP1532, MAP1533, MAP3000c, MAP3037c, MAP3038c, MAP3675, MAP2307c, MAP3424c, MAP3956, MAP1310, MAP2268c, MAP0990, MAP3133c, MAP0194, MAP0269, MAP1980c, MAP2242c, MAP3315, MAP3981, MAP1164, MAP1166, MAP3044c, MAP2692, MAP0891c, MAP3146c, MAP4123, MAP2819, MAP1956, MAP2276c, MAP2277c, MAP1165, MAP3646, MAP1169, MAP0407c, MAP1585c, MAP4154